Fatty acid metabolism in an organism or community that the file does not name
Subsystem of Model Exported from COBRA Toolbox (emilpaulitz/PCM), a genome-scale metabolic model of an organism or community that the file does not name. It holds 3 reactions and 6 genes.

- 2 [FA0705] CoA 2:0 [Acetyl coenzyme A] + 4 H+, proton <-> CoA + Acetoacetyl-CoA in the chloroplast. acetyl-CoA:acetyl-CoA C-acetyltransferase (EC 2.3.1.16, 2.3.1.9), encoded by lcl_NC_052392.1_prot_XP_008811276.2_1209 or lcl_NC_052392.1_prot_XP_026666348.2_1210 or lcl_NC_052397.1_prot_XP_008782420.1_206 or lcl_NC_052397.1_prot_XP_008782421.1_207. Evidence and GPR from Uniprot or BRENDA
- [FA0705] CoA 3:1;O2 [Malonyl-Coenzyme A] + holo-[acyl-carrier-protein] <-> CoA + Malonyl-acyl-carrier-protein in the chloroplast. malonyl-CoA:[acyl-carrier-protein] S-malonyltransferase (EC 2.3.1.39, 2.3.1.85, 2.3.1.86, 2.3.1.-), encoded by lcl_NC_052394.1_prot_XP_008804135.2_630.
- H+, proton + Malonyl-acyl-carrier-protein + Acetyl-[acyl-carrier protein] <-> CO2, carbon dioxide + holo-[acyl-carrier-protein] + [FA0706] 4:0-acp [Acetoacetyl-(acyl-carrier-protein)] in the chloroplast. Acyl-[acyl-carrier-protein]:malonyl-[acyl-carrier-protein] C-acyltransferase (decarboxylating) (EC 2.3.1.41), encoded by LOC103702492.

Genes: lcl_NC_052394.1_prot_XP_008804135.2_630, LOC103702492, lcl_NC_052392.1_prot_XP_008811276.2_1209, lcl_NC_052392.1_prot_XP_026666348.2_1210, lcl_NC_052397.1_prot_XP_008782420.1_206, lcl_NC_052397.1_prot_XP_008782421.1_207